# Pyruvate metabolism - Staphylococcus aureus subsp. aureus ST398 (MRSA)
KEGG pathway sug00620
Organism: Staphylococcus aureus subsp. aureus ST398 (MRSA) (Prokaryotes > Bacteria > Bacilli > Staphylococcus)
The steps and any description are KEGG's general ones. This genome's genes are matched to them by orthology.
Class: Metabolism > Carbohydrate metabolism

Pyruvate oxidation, pyruvate => acetyl-CoA (module M00307, complete in this genome)
Step 1: Pyruvate + Thiamin diphosphate => 2-(alpha-Hydroxyethyl)thiamine diphosphate. Pyruvate + Thiamin diphosphate <=> 2-(alpha-Hydroxyethyl)thiamine diphosphate + CO2 (R00014, EC 1.2.4.1). Catalysed by pyruvate dehydrogenase E1 component subunit alpha: pdhA (SAPIG1090); pyruvate dehydrogenase E1 component subunit beta: SAPIG1091.
Step 2: 2-(alpha-Hydroxyethyl)thiamine diphosphate + Enzyme N6-(lipoyl)lysine <=> [Dihydrolipoyllysine-residue acetyltransferase] S-acetyldihydrolipoyllysine + Thiamin diphosphate (R03270, EC 1.2.4.1). Catalysed by pyruvate dehydrogenase E1 component subunit alpha: pdhA; pyruvate dehydrogenase E1 component subunit beta: SAPIG1091.
Step 3: [Dihydrolipoyllysine-residue acetyltransferase] S-acetyldihydrolipoyllysine <=> Acetyl-CoA + Enzyme N6-(dihydrolipoyl)lysine. Acetyl-CoA + Enzyme N6-(dihydrolipoyl)lysine <=> CoA + [Dihydrolipoyllysine-residue acetyltransferase] S-acetyldihydrolipoyllysine (R02569, EC 2.3.1.12). Catalysed by pyruvate dehydrogenase E2 component (dihydrolipoyllysine-residue acetyltransferase): SAPIG1092.
Alternative to steps 1-3: Pyruvate => Acetyl-CoA. Pyruvate + CoA + NAD+ <=> Acetyl-CoA + CO2 + NADH + H+ (R00209, EC 1.2.1.104). Catalysed by pyruvate dehydrogenase E1 component subunit alpha: pdhA; pyruvate dehydrogenase E1 component subunit beta: SAPIG1091; dihydrolipoyl dehydrogenase: lpdA (SAPIG1093), lpdA (SAPIG1584); pyruvate dehydrogenase E2 component (dihydrolipoyllysine-residue acetyltransferase): SAPIG1092. Alternatively: 2 Reduced ferredoxin + Acetyl-CoA + CO2 + 2 H+ <=> 2 Oxidized ferredoxin + Pyruvate + CoA (R01196, EC 1.2.7.11). Catalysed by 2-oxoglutarate/2-oxoacid ferredoxin oxidoreductase subunit alpha: SAPIG1291; 2-oxoglutarate/2-oxoacid ferredoxin oxidoreductase subunit beta: SAPIG1292.
Step 4: Enzyme N6-(dihydrolipoyl)lysine <=> Enzyme N6-(lipoyl)lysine. Enzyme N6-(dihydrolipoyl)lysine + NAD+ <=> Enzyme N6-(lipoyl)lysine + NADH + H+ (R07618, EC 1.8.1.4). Catalysed by dihydrolipoyl dehydrogenase: lpdA.

Phosphate acetyltransferase-acetate kinase pathway, acetyl-CoA => acetate (module M00579, complete in this genome)
Step 1: Acetyl-CoA <=> Acetyl phosphate. Acetyl-CoA + Orthophosphate <=> CoA + Acetyl phosphate (R00230, EC 2.3.1.8). Catalysed by phosphate acetyltransferase: pta (SAPIG0662).
Step 2: Acetyl phosphate <=> Acetate. ATP + Acetate <=> ADP + Acetyl phosphate (R00315, EC 2.7.2.1). Catalysed by acetate kinase: ackA (SAPIG1764).

Further reactions
Phosphoenolpyruvate => Pyruvate. ATP + Pyruvate <=> ADP + Phosphoenolpyruvate (R00200, EC 2.7.1.40). Catalysed by pyruvate kinase: pyk (SAPIG1751).
Pyruvate => Acetyl phosphate. Pyruvate + Orthophosphate + Oxygen <=> Acetyl phosphate + Hydrogen peroxide + CO2 (R00207, EC 1.2.3.3). Catalysed by pyruvate oxidase: SAPIG2589.
Acetyl phosphate => Acetate. Acetyl phosphate + H2O <=> Acetate + Orthophosphate (R00317, EC 3.6.1.7). Catalysed by acylphosphatase: SAPIG1406.
Acetyl-CoA + Formate <=> Pyruvate. Acetyl-CoA + Formate <=> CoA + Pyruvate (R00212, EC 2.3.1.54). Catalysed by formate C-acetyltransferase: pflB (SAPIG0235).
Acetate <=> Acetyl adenylate. ATP + Acetate <=> Diphosphate + Acetyl adenylate (R00316, EC 6.2.1.1). Catalysed by acetyl-CoA synthetase: SAPIG1785, SAPIG2656.
Acetyl adenylate <=> Acetyl-CoA. Acetyl adenylate + CoA <=> AMP + Acetyl-CoA (R00236, EC 6.2.1.1). Catalysed by acetyl-CoA synthetase: SAPIG1785, SAPIG2656.
Acetyl-CoA => Acetoacetyl-CoA. 2 Acetyl-CoA <=> CoA + Acetoacetyl-CoA (R00238, EC 2.3.1.9). Catalysed by acetyl-CoA C-acetyltransferase: SAPIG0434, SAPIG0650.
(S)-Malate <=> Pyruvate. (S)-Malate + NAD+ <=> Pyruvate + CO2 + NADH + H+ (R00214, EC 1.1.1.38). Catalysed by malate dehydrogenase (oxaloacetate-decarboxylating): SAPIG1755.
Pyruvate => Oxaloacetate. ATP + Pyruvate + HCO3- <=> ADP + Orthophosphate + Oxaloacetate (R00344, EC 6.4.1.1). Catalysed by pyruvate carboxylase: pyc (SAPIG1111).
Acetyl-CoA => Malonyl-CoA. ATP + Acetyl-CoA + HCO3- <=> ADP + Orthophosphate + Malonyl-CoA (R00742, EC 6.4.1.2). Catalysed by acetyl-CoA carboxylase, biotin carboxylase subunit: accC (SAPIG1592), SAPIG1670; acetyl-CoA carboxylase carboxyl transferase subunit alpha: accA (SAPIG1753); acetyl-CoA carboxylase carboxyl transferase subunit beta: accD (SAPIG1754); acetyl-CoA carboxylase biotin carboxyl carrier protein: accB (SAPIG1593), SAPIG1671.
Acetyl-CoA <=> Acetate. Acetyl-CoA + Propanoate <=> Acetate + Propanoyl-CoA (R00928, EC 2.8.3.1). Catalysed by propionate CoA-transferase: SAPIG0245.
Acetyl-CoA => alpha-Isopropylmalate. alpha-Isopropylmalate + CoA <=> Acetyl-CoA + 3-Methyl-2-oxobutanoic acid + H2O (R01213, EC 2.3.3.13). Catalysed by 2-isopropylmalate synthase: leuA (SAPIG2096).
(R)-Lactate <=> Pyruvate. (R)-Lactate + NAD+ <=> Pyruvate + NADH + H+ (R00704, EC 1.1.1.28). Catalysed by D-lactate dehydrogenase: SAPIG2576, SAPIG2610.
Oxaloacetate <=> Phosphoenolpyruvate. ATP + Oxaloacetate <=> ADP + Phosphoenolpyruvate + CO2 (R00341, EC 4.1.1.49). Catalysed by phosphoenolpyruvate carboxykinase (ATP): pckA (SAPIG1839).
Phosphoenolpyruvate => Pyruvate. Nucleoside triphosphate + Pyruvate <=> NDP + Phosphoenolpyruvate (R02320, EC 2.7.1.40). Catalysed by pyruvate kinase: pyk.
(S)-Malate <=> Fumarate. (S)-Malate <=> Fumarate + H2O (R01082, EC 4.2.1.2). Catalysed by fumarate hydratase, class II: fumC (SAPIG1917).
(S)-Malate <=> Oxaloacetate. (S)-Malate + FAD <=> Oxaloacetate + FADH2 (R01257, EC 1.1.5.4). Catalysed by malate dehydrogenase (quinone): mqo (SAPIG2418), mqo (SAPIG2655).
(S)-Malate => (S)-Lactate. (S)-Malate <=> (S)-Lactate + CO2 (R11074, EC 4.1.1.101). Catalysed by malolactic enzyme: SAPIG0847.
(S)-Lactate <=> Pyruvate. (S)-Lactate + NAD+ <=> Pyruvate + NADH + H+ (R00703, EC 1.1.1.27). Catalysed by L-lactate dehydrogenase: SAPIG0252, SAPIG2650.
Acetaldehyde <=> Acetyl-CoA. Acetaldehyde + CoA + NAD+ <=> Acetyl-CoA + NADH + H+ (R00228, EC 1.2.1.10). Catalysed by acetaldehyde dehydrogenase / alcohol dehydrogenase: SAPIG0162.
Acetaldehyde <=> Acetate. Acetaldehyde + NAD+ + H2O <=> Acetate + NADH + H+ (R00710, EC 1.2.1.3). Catalysed by aldehyde dehydrogenase (NAD+): SAPIG0181, SAPIG2164.
Ethanol <=> Acetaldehyde. Ethanol + NAD+ <=> Acetaldehyde + NADH + H+ (R00754, EC 1.1.1.1). Catalysed by acetaldehyde dehydrogenase / alcohol dehydrogenase: SAPIG0162; alcohol dehydrogenase, propanol-preferring: SAPIG0686.
(R)-S-Lactoylglutathione => (R)-Lactate. (R)-S-Lactoylglutathione + H2O <=> Glutathione + (R)-Lactate (R01736, EC 3.1.2.6). Catalysed by hydroxyacylglutathione hydrolase: SAPIG1610.
Methylglyoxal => (R)-Lactate. (R)-Lactate <=> Methylglyoxal + H2O (R09796, EC 4.2.1.130). Catalysed by D-lactate dehydratase / protein deglycase: SAPIG0626.

Other genes on the map
SAPIG0951: fumarylacetoacetate [K29029; EC 5.3.2.2]

Modules complete in this genome
Phosphate acetyltransferase-acetate kinase pathway, acetyl-CoA => acetate (M00579)
Pyruvate oxidation, pyruvate => acetyl-CoA (M00307)
